Vitamin B6 metabolism in Bifidobacterium animalis subsp lactis B420
Subsystem of AGORA2 Bifidobacterium animalis subsp lactis B420, a genome-scale metabolic model of Bifidobacterium animalis subsp lactis B420, version 2.01. It holds 6 reactions and 9 genes.

reaction | equation | compartment | EC | gene rule | PMID
Pyridoxine biosynthesis glutamine amidotransferase | Glyceraldehyde 3-phosphate + L-glutamine + D-ribulose 5-phosphate(2-) -> L-glutamate + 3 Water + proton + hydrogenphosphate + Pyridoxal 5-phosphate | cytosol | 2.4.2.- | W7Y_RS06935 or W7Y_RS06930 | -
O-Phospho-4-hydroxy-L-threonine:2-oxoglutarate aminotransferase | L-glutamate + 2-Oxo-3-hydroxy-4-phosphobutanoate <-> 2-Oxoglutarate + O-Phospho-4-hydroxy-L-threonine | cytosol | 2.6.1.52 | 1168290.3.455.peg | -
4-Hydroxy-L-threonine synthase | Water + O-Phospho-4-hydroxy-L-threonine -> 4-Hydroxy-L-threonine + hydrogenphosphate | cytosol | 4.2.3.1 | W7Y_RS03650 or WP_004218056.1 | -
Pyridoxamine Kinase | ATP + Pyridoxamine -> ADP + proton + Pyridoxamine 5-phosphate | cytosol | 2.7.1.35 | W7Y_RS05270 or (W7Y_RS07015 or WP_004219201.1) | -
Pyridoxal Kinase | ATP + Pyridoxal -> ADP + proton + Pyridoxal 5-phosphate | cytosol | 2.7.1.35 | 1168290.3.1053_11.peg | -
Pyridoxine Kinase | ATP + Pyridoxine -> ADP + proton + Pyridoxine 5-phosphate | cytosol | 2.7.1.35 | W7Y_RS05270 or (WP_004219201.1 or W7Y_RS07015) | -